Cardiolipin Biosynthesis CL(8:0/13:0/21:0/22:0) (SMP0227702)

Organism: Homo sapiens
Category: Metabolite Pathway / Metabolic

Summary
Cardiolipin (CL) is an important component of the inner mitochondrial membrane where it constitutes about 20% of the total lipid composition. It is essential for the optimal function of numerous enzymes that are involved in mitochondrial energy metabolism (Wikipedia). Cardiolipin biosynthesis occurs mainly in the mitochondria, but there also exists an alternative synthesis route for CDP-diacylglycerol that takes place in the endoplasmic reticulum. This second route may supplement this pathway. All membrane-localized enzymes are coloured dark green in the image. First, dihydroxyacetone phosphate (or glycerone phosphate) from glycolysis is used by the cytosolic enzyme glycerol-3-phosphate dehydrogenase [NAD(+)] to synthesize sn-glycerol 3-phosphate. Second, the mitochondrial outer membrane enzyme glycerol-3-phosphate acyltransferase esterifies an acyl-group to the sn-1 position of sn-glycerol 3-phosphate to form 1-acyl-sn-glycerol 3-phosphate (lysophosphatidic acid or LPA). Third, the enzyme 1-acyl-sn-glycerol-3-phosphate acyltransferase converts LPA into phosphatidic acid (PA or 1,2-diacyl-sn-glycerol 3-phosphate) by esterifying an acyl-group to the sn-2 position of the glycerol backbone. PA is then transferred to the inner mitochondrial membrane to continue cardiolipin synthesis. Fourth, magnesium-dependent phosphatidate cytidylyltransferase catalyzes the conversion of PA into CDP-diacylglycerol. Fifth, CDP-diacylglycerol--glycerol-3-phosphate 3-phosphatidyltransferase synthesizes phosphatidylglycerophosphate (PGP). Sixth, phosphatidylglycerophosphatase and protein-tyrosine phosphatase dephosphorylates PGP to form phosphatidylglycerol (PG). Last, cardiolipin synthase catalyzes the synthesis of cardiolipin by transferring a phosphatidyl group from a second CDP-diacylglycerol to PG. It requires a divalent metal cation cofactor.

References
PMID 16678169, PMID 21173190, PMID 22409430, PMID 18238778, PMID 16460752, PMID 24549054, PMID 7772607, PMID 14702039, PMID 17974005